Pentose and glucuronate interconversions in Helicobacter pylori oki673
Subsystem of Helicobacter_pylori_oki673_SEED_model (emmamglass/reconstructor), a genome-scale metabolic model of Helicobacter pylori oki673. It holds 4 reactions and 4 genes.
The model file names no subsystems; reactions are grouped by the subsystem or pathway that their identifiers have in BiGG, VMH, KEGG or MetaCyc, so a group may be only a fragment of its pathway.

1. ATP:D-ribulose 5-phosphotransferase, EC 2.7.1.16, 2.7.1.47
   ATP + D-Ribulose <=> ADP + H+ + D-Ribulose5-phosphate  (cytosol_0)
   Genes: fig|1382925.3.peg.887

2. L Arabinose aldose ketose isomerase, EC 5.3.1.4
   L-Arabinose <=> L-Ribulose  (cytosol_0)
   Genes: fig|1382925.3.peg.1585

3. D xylose aldose ketose isomerase, EC 5.3.1.5
   Xylose <=> D-Lyxulose  (cytosol_0)
   Genes: fig|1382925.3.peg.1184

4. UTP:alpha-D-glucose-1-phosphate uridylyltransferase, EC 2.7.7.9
   UTP + Glucose-1-phosphate <=> PPi + UDP-glucose  (cytosol_0)
   Genes: fig|1382925.3.peg.672

Genes: fig|1382925.3.peg.887, fig|1382925.3.peg.1585, fig|1382925.3.peg.1184, fig|1382925.3.peg.672